Reactions with no subsystem in Treponema pallidum
Subsystem of 160.25 (emmamglass/PATHGENN), a genome-scale metabolic model of Treponema pallidum. It holds 56 reactions and 32 genes.
The model names genes by KEGG entries, such as tpa:TP_0247. These are probably homologs, not this organism's own genes.

- N-Acetylmuramoyl-Ala + H2O ⇌ N-Acetyl-D-muramoate + L-Alanine in the cytosol. N-Acetylmuramoyl-Ala amidohydrolase (EC 3.5.1.28), encoded by tpa:TP_0247 or bmeg:BG04_76.
- 0.5 L-Isoleucine + 0.5 L-Threonine + 0.5 L-Alanine + 0.25 L-Arginine + 0.5 L-Asparagine + 0.5 L-Aspartate + 0.05 L-Cysteine + 0.25 L-Glutamine + 0.5 L-Glutamate + 0.5 Glycine + 0.05 L-Histidine + 0.5 L-Leucine + 0.5 L-Lysine + 0.25 L-Methionine + 0.5 L-Phenylalanine + 0.25 L-Proline + 0.5 L-Serine + 0.05 L-Tryptophan + 0.25 L-Tyrosine + 0.5 L-Valine + H2O + 20 ATP → Protein biosynthesis + 20 ADP + 20 Phosphate in the cytosol. Protein biosynthesis, no gene assigned.
- 0.4 Protein biosynthesis + 0.15 RNA transcription + 0.05 DNA replication + 0.05 Lipid + 0.2 Cofactor Pool + 20 H2O + 20 ATP → Biomass + 20 ADP + 20 Phosphate in the cytosol. Biomass Reaction, no gene assigned.
- H2S + 3 H2O + NADP ⇌ Sulfite + NADPH + 5 H+ in the cytosol. Hydrogen Sulfide Nadp Oxidoreductase, encoded by rpc:RPC_0660.
- Adenylylselenate + ATP ⇌ 3'-Phosphoadenylylselenate + ADP + H+ in the cytosol. ATP:adenylylsulfate 3'-phosphotransferase (EC 2.7.1.25), encoded by rpc:RPC_4017 or rop:ROP_09870 or rpe:RPE_1761 or dex:HWD60_19045 or alus:STSP2_01044.
- UDP-N-acetylglucosamine + [Protein]-L-serine ⇌ [Protein]-3-O-(N-acetyl-D-glucosaminyl)-L-serine + UDP in the cytosol. UDP-N-acetyl-D-glucosamine:protein-O-beta-N-acetyl-D-glucosaminyl transferase (EC 2.4.1.255), encoded by ipa:Isop_0879.
- 2 GTP ⇌ cdiGMP + 2 PPi + 2 H+ in the cytosol. Pled (EC 2.7.7.65), encoded by tpw:TPANIC_0981 or dsf:UWK_03168 or aab:A4R43_11530 or pfla:Pflav_040780 or dsf:UWK_03521 or hht:F506_03485 or awa:AA650_14330.
- H2O + cdiGMP ⇌ 5'-Phosphoguanylyl(3'->5')guanosine + H+ in the cytosol. Phosphodiesterase (Misleading) (EC 3.1.4.52), encoded by sks:FCN78_13890 or mad:HP15_p187g91.
- O2 + 4 Cytochrome c2+ + 4 H+ ⇌ 4 Cytochrome c3+ + 2 H2O in the cytosol. Cytochrome C Oxidase (EC 1.7.2.1, 1.9.3.1), encoded by hhy:Halhy_4875.
- tRNA with a 3' cytidine + CTP ⇌ tRNA with a 3' CC + PPi + H+ in the cytosol. CTP:tRNA cytidylyltransferase (EC 2.7.7.72), encoded by mkc:kam1_162 or tpu:TPADAL_0270.
- tRNA with a 3' CC + ATP ⇌ tRNA with a 3' CCA end + PPi + H+ in the cytosol. ATP:tRNA adenylyltransferase (EC 2.7.7.72), encoded by mkc:kam1_162 or tpu:TPADAL_0270.
- N-Acetyl-beta-D-glucosamine + ATP ⇌ 2-acetamido-2-deoxy-1-O-phosphonato-alpha-D-glucopyranose + ADP + H+ in the cytosol. ATP:N-acetyl-D-glucosamine 1-phosphotransferase (EC 2.7.1.162), encoded by meso:BSQ44_05305.
- ATP + D-Fructose ⇌ ADP + H+ + D-fructose-6-phosphate in the cytosol. Fructokinase (EC 2.7.1.1, 2.7.1.4), encoded by tpa:TP_0505.
- H2O + Adenosine 3-5-bisphosphate → Phosphate + AMP in the cytosol. 3'(2'),5'-BISPHOSPHATE-NUCLEOTIDASE-RXN (EC 3.1.3.7), encoded by dal:Dalk_2742 or tye:THEYE_A1886 or kst:KSMBR1_2007 or tpa:TP_0436.
- Selenomethionine + H2O + ATP ⇌ Se-Adenosylselenomethionine + Phosphate + PPi + H+ in the cytosol. Atp:L-Selenomethione S-Adenosyltransferase (EC 2.5.1.6), encoded by tpa:TP_0794.
- Purine + Ribose 1-phosphate → Nebularine + Phosphate in the cytosol. Purine-Nucleoside:Phosphate Ribosyltransferase (EC 2.4.2.1), encoded by tpa:TP_0734.
- NADP + 6-O-phosphonato-alpha-D-glucopyranose ⇌ NADPH + H+ + 6-phospho-D-glucono-1-5-lactone in the cytosol. Glucose 6-Phosphate Dehydrogenase (G6P-A) (EC 1.1.1.49), encoded by tpa:TP_0478.
- Monocarboxylic acid amide + H2O ⇌ NH3 + Carboxylic acid in the cytosol. Monocarboxylic acid amide amidohydrolase (EC 3.5.1.4), encoded by vei:Veis_0353.
- Vitamin K + NADH + H+ ⇌ Reduced Vitamin K + NAD in the cytosol. NADH:(quinone-acceptor) oxidoreductase (EC 1.6.5.2), encoded by nth:Nther_0880.
- L-Arginine + H2O → 2,5-Diaminopentanoate + Urea in the cytosol. Arginase, no gene assigned.
- 2-Oxoglutarate + 2,5-Diaminopentanoate → L-Glutamate + L-Glutamate5-semialdehyde in the cytosol. Ornithine Aminotransferase, no gene assigned.
- 2,5-Diaminopentanoate → NH3 + L-Proline in the cytosol. ornithine cyclodeaminase, no gene assigned.
- 4-Hydroxybenzoate + NADH-P-OR-NOP + O2 + H+ → NAD(P)+ + H2O + Protocatechuate in the cytosol. 4-Hydroxybenzoate 3-Monooxygenase [Nad(P)H] (EC 1.14.13.33), no gene assigned.
- H+ + Glycerol-3-phosphate + Palmitoyl-CoA → 1-hexadecanoyl-sn-glycerol 3-phosphate + CoA in the cytosol. Glycerol-3-Phosphate: Acyl-Coa Acyltransferase (16:0) (EC 2.3.1.15), no gene assigned.
- Palmitoyl-CoA + 1-hexadecanoyl-sn-glycerol 3-phosphate → CoA + 1,2-dihexadecanoyl-sn-glycerol 3-phosphate in the cytosol. palmitoyl-1-acylglycerol-3-phosphate O-acyltransferase (EC 2.3.1.51), no gene assigned.
- 1,2-dihexadecanoyl-sn-glycerol 3-phosphate + H2O → 1,2-Diacyl-sn-glycerol dihexadecanoyl + Phosphate + H+ in the cytosol. Phosphatidate phosphatase (n-C16:0) (EC 3.1.3.4), no gene assigned.
- UDP-glucose + 1,2-Diacyl-sn-glycerol dihexadecanoyl → UDP + Monoglucosyl-1,2 dipalmitoylglycerol in the cytosol. palmitoyl-UDP-glucosyltransferase (monoglucosyl), no gene assigned.
- UDP-glucose + Monoglucosyl-1,2 dipalmitoylglycerol → Diglucosyl-1,2 dipalmitoylglycerol + UDP in the cytosol. palmitoyl-UDP-glucosyltransferase (diglucosyl), no gene assigned.
- 0.005 Phosphatidylglycerophosphate ditetradecanoyl + 0.005 Phosphatidylglycerophosphate dihexadecanoyl + 0.005 Phosphatidylglycerol dioctadecanoyl + 0.005 Diglucosyl-1,2 dipalmitoylglycerol + 0.005 Diglucosyl-1,2 dimyristoylglycerol + 0.005 Monoglucosyl-1,2 dipalmitoylglycerol + 0.005 Monoglucosyl-1,2 dimyristoylglycerol → Lipid in the cytosol. Lipid composition, no gene assigned.
- CTP + 1,2-dihexadecanoyl-sn-glycerol 3-phosphate → PPi + H+ + CDP-1,2-dihexadecanoylglycerol in the cytosol. CDP-diacylglycerol synthetase (n-C16:0) (EC 2.7.7.41), no gene assigned.
- CDP-1,2-dihexadecanoylglycerol + Glycerol-3-phosphate → CMP + Phosphatidylglycerophosphate dihexadecanoyl in the cytosol. Phosphatidylglycerol synthase (n-C16:0) (EC 2.7.8.5), no gene assigned.
- 0.5 CTP + 0.5 UTP + 2 ATP + 0.5 GTP + H2O → RNA transcription + 2 ADP + 2 Phosphate + PPi in the cytosol. RNA transcription, no gene assigned.
- dATP + 0.5 dCTP + TTP + 0.5 dGTP + 4 ATP + H2O → DNA replication + 4 ADP + 4 Phosphate + PPi in the cytosol. DNA replication, no gene assigned.
- Ornithine + Pyruvate → L-Alanine + L-Glutamate5-semialdehyde in the cytosol. Ornithine Ketoacid Aminotransferase (EC 2.6.1.13), no gene assigned.
- H2O + AIR → 4-Amino-5-phosphomethyl-2-methylpyrimidine + 2 Formate + 4 H+ in the cytosol. 4-amino-2-methyl-5-phosphomethylpyrimidine synthetase, no gene assigned.
- Iminoaspartate + H2O → NH3 + Oxaloacetate in the cytosol. RXN-9771, no gene assigned.
- ATP + L-Tyrosine + L-Cysteine + 1-deoxy-D-xylulose5-phosphate → 4-Methyl-5--2-phosphoethyl-thiazole + 4-Hydroxy-benzylalcohol + H2O + CO2 + PPi + AMP + L-Alanine + 2 H+ in the cytosol. thiazole phosphate synthesis, no gene assigned.
- 4-Hydroxy-benzylalcohol + NAD → NADH + H+ + p-Hydroxybenzaldehyde in the cytosol. 4-hydroxy-benzyl-alcohol dehydrogenase, no gene assigned.
- Glycerol-3-phosphate + CDP-1,2-dioctadecanoylglycerol → CMP + Phosphatidylglycerophosphate dioctadecanoyl in the cytosol. Phosphatidylglycerol synthase (n-C18:0) (EC 2.7.8.5), no gene assigned.
- Phosphatidylglycerophosphate dioctadecanoyl + H2O → Phosphate + H+ + Phosphatidylglycerol dioctadecanoyl in the cytosol. phosphatidylglycerol phosphate phosphatase (n-C18:0) (EC 3.1.3.27), no gene assigned.
- CoA + L-Threonine → Acetyl-CoA + Glycine + H2 in the cytosol. Threonine dehydrogenase, no gene assigned.
- 12 NADPH + Acetyl-CoA + 17 H+ + 6 Malonyl-CoA → 5 H2O + 12 NADP + 7 CoA + 6 CO2 + Myristic acid in the cytosol. b-ketoacyl synthetase (n-C14:0), no gene assigned.
- Myristic acid + ATP + ACP → Myristoyl-ACP + PPi + AMP + H+ in the cytosol. Myristate-[Acyl-Carrier-Protein] Ligase (EC 6.2.1.20), no gene assigned.
- 1-tetradecanoyl-sn-glycerol 3-phosphate + H+ + Myristoyl-ACP → 1,2-ditetradecanoyl-sn-glycerol 3-phosphate + ACP in the cytosol. 1-tetradecanoyl-sn-glycerol 3-phosphate O-acyltransferase (n-C14:0) (EC 2.3.1.51), no gene assigned.
- ATP + Myristic acid + ACP → Myristoyl-ACP + PPi + AMP + H+ in the cytosol. long-chain-fatty-acid-[acyl-carrier-protein] ligase (14:0) (EC 6.2.1.20), no gene assigned.
- Glycerol-3-phosphate + Myristoyl-ACP → ACP + 1-tetradecanoyl-sn-glycerol 3-phosphate in the cytosol. rxn40554_c (EC 2.3.1.15), no gene assigned.
- H2O + 1,2-ditetradecanoyl-sn-glycerol 3-phosphate → 1,2-Diacyl-sn-glycerol ditetradecanoyl + Phosphate + H+ in the cytosol. Phosphatidate phosphatase (n-C14:0) (EC 3.1.3.4), no gene assigned.
- UDP-glucose + 1,2-Diacyl-sn-glycerol ditetradecanoyl → UDP + Monoglucosyl-1,2 dimyristoylglycerol in the cytosol. myristoyl-UDP-glucosyltransferase (monoglucosyl), no gene assigned.
- Monoglucosyl-1,2 dimyristoylglycerol + UDP-glucose → Diglucosyl-1,2 dimyristoylglycerol + UDP in the cytosol. myristoyl-UDP-glucosyltransferase (diglucosyl), no gene assigned.
- CTP + 1,2-ditetradecanoyl-sn-glycerol 3-phosphate → CDP-1,2-ditetradecanoylglycerol + PPi + H+ in the cytosol. CDP-diacylglycerol synthetase (n-C14:0) (EC 2.7.7.41), no gene assigned.
- Glycerol-3-phosphate + CDP-1,2-ditetradecanoylglycerol → CMP + Phosphatidylglycerophosphate ditetradecanoyl in the cytosol. Phosphatidylglycerol synthase (n-C14:0) (EC 2.7.8.5), no gene assigned.
- H2O + ATP + CO2 + Acetyl-CoA → ADP + Phosphate + 2 H+ + Malonyl-CoA in the cytosol. acetyl-CoA carboxylase carboxyl transferase subunit alpha, no gene assigned.
- 2 NADPH + 3 H+ + Malonyl-CoA + Palmitoyl-CoA → H2O + 2 NADP + CoA + CO2 + strcoa in the cytosol. fatty-acyl-CoA synthase (n-C18:0CoA), no gene assigned.
- H2O + 7 ATP + 14 NADPH + 8 Acetyl-CoA + 6 H+ → 14 NADP + 7 ADP + 7 Phosphate + 8 CoA + Palmitate in the cytosol. FA_Synth, no gene assigned.
- 0.005 BIOT + 0.005 PAN + 0.005 Pyridoxol + 0.005 Folate + 0.005 Nicotinamide + 0.005 ABEE + 0.005 Riboflavin + 0.005 Thiamin + 0.005 Co2+ + 0.005 Mn2+ + 0.005 Mg + 0.005 Na+ + 0.005 Ca2+ + 0.005 Fe2+ + 0.005 K+ + 0.005 Cl- + 0.005 Acetyl-CoA + 0.0005 CoA + 0.0005 FAD + 0.005 NAD + 0.005 NADH + 0.005 NADP + 0.005 NADPH + 0.005 ATP + 0.005 ADP + 0.5 Phosphate + 0.005 PPi + 0.005 GTP + 0.005 GDP → Cofactor Pool in the cytosol. Cofactor Pool, no gene assigned.
- 3 H2O + 3 NADPH + Selenide → 3 NADP + 10 H+ + Selenite in the cytosol. Hydrogen selenide:NADP+ oxidoreductase (EC 1.8.1.2), no gene assigned.

Genes: tpa:TP_0247, bmeg:BG04_76, rpc:RPC_0660, rpc:RPC_4017, rop:ROP_09870, rpe:RPE_1761, dex:HWD60_19045, alus:STSP2_01044, ipa:Isop_0879, tpw:TPANIC_0981, dsf:UWK_03168, aab:A4R43_11530, pfla:Pflav_040780, dsf:UWK_03521, hht:F506_03485, awa:AA650_14330, hhy:Halhy_4875, mkc:kam1_162, tpu:TPADAL_0270, meso:BSQ44_05305, tpa:TP_0505, sks:FCN78_13890, mad:HP15_p187g91, dal:Dalk_2742, tye:THEYE_A1886, kst:KSMBR1_2007, tpa:TP_0436, tpa:TP_0794, tpa:TP_0734, tpa:TP_0478, vei:Veis_0353, nth:Nther_0880